Hyphomicrobium-nitrativorans (paromita98/RECONSTRUCTION-OF-GENOME-SCALE-METABOLIC-MODEL): coenzyme A biosynthesis II (eukaryotic)
Organism: Hyphomicrobium nitrativorans
3 reactions and 2 genes.

- H+ + (R)-4'-Phosphopantothenoyl-L-cysteine => CO2 + Phosphopantetheine in the cytosol. N-[(R)-4'-Phosphopantothenoyl]-L-cysteine carboxy-lyase (EC 4.1.1.36), encoded by NC_022997_1_677469_678743.
- ATP + Phosphopantetheine <=> Dephospho-CoA + PPi in the cytosol. ATP:pantetheine-4'-phosphate adenylyltransferase (EC 2.7.7.3), no gene assigned.
- ATP + Dephospho-CoA => H+ + ADP + CoA in the cytosol. ATP:dephospho-CoA 3'-phosphotransferase (EC 2.7.1.24), encoded by NC_022997_1_407543_406959.